One subsystem of AGORA2 Escherichia coli KTE148, a genome-scale metabolic model of Escherichia coli KTE148, version 2.01: 29 reactions and 34 genes.

1. 4-amino-4-deoxychorismate synthase, EC 2.6.1.85
   chorismate + L-glutamine -> 4-amino-4-deoxychorismate + L-glutamate  (cytosol)
   Genes: 1169391.3.1913_22.peg or 1169391.3.3581_21.peg

2. 4-aminobenzoate synthase, EC 4.1.3.38
   4-amino-4-deoxychorismate -> 4-Aminobenzoate + proton + Pyruvate  (cytosol)
   Genes: 1169391.3.1098.peg

3. dihydropteroate synthase, EC 2.5.1.15
   2-Amino-4-hydroxy-6-hydroxymethyl-7,8-dihydropteridine + 4-Aminobenzoate -> Dihydropteroate + Water  (cytosol)
   Genes: (WK7_RS07980 or WP_000764749.1) or WP_000445240.1

4. dihydrofolate synthase, EC 6.3.2.12
   ATP + Dihydropteroate + L-glutamate -> ADP + 7,8-Dihydrofolate + proton + hydrogenphosphate  (cytosol)
   Genes: 1169391.3.2540_11_19.peg

5. dihydrofolate reductase, EC 1.5.1.3
   7,8-Dihydrofolate + Nicotinamide adenine dinucleotide phosphate <-> Folate + Nicotinamide adenine dinucleotide phosphate - reduced  (cytosol)
   Genes: WK7_RS16025 or (WK7_RS00665 or WK7_RS23615 or WP_000624375.1)

6. Dihydrofolate Reductase, EC 1.5.1.3
   7,8-Dihydrofolate + proton + Nicotinamide adenine dinucleotide phosphate - reduced <-> Nicotinamide adenine dinucleotide phosphate + 5,6,7,8-Tetrahydrofolate  (cytosol)
   Genes: 1169391.3.98_12.peg

7. 5-Formyltetrahydrofolate:L-glutamate N-formiminotransferase
   5-formyltetrahydrofolate(2-) + L-glutamate <-> proton + N-Formyl-L-glutamate + 5,6,7,8-Tetrahydrofolate  (cytosol)
   Genes: WP_000004421.1 or WK7_RS07470

8. TetrahydrofolateL-glutamate gamma-ligase (ADP-forming), EC 6.3.2.17
   ATP + L-glutamate + 5,6,7,8-Tetrahydrofolate -> ADP + proton + hydrogenphosphate + Tetrahydrofolyl-[Glu](2)  (cytosol)
   Genes: 1169391.3.2540_11_19.peg

9. Glutamate formiminotransferase (EC 2.1.2.5) @ Glutamate formyltransferase
   5-Formiminotetrahydrofolate + L-glutamate <-> N-Formimidoyl-L-glutamate + proton + 5,6,7,8-Tetrahydrofolate  (cytosol)
   Genes: WP_000004421.1 or WK7_RS07470

10. Glycine Cleavage System, EC 2.1.2.10
   Glycine + Nicotinamide adenine dinucleotide + 5,6,7,8-Tetrahydrofolate -> Carbon dioxide + 5,10-Methylenetetrahydrofolate + Nicotinamide adenine dinucleotide - reduced + Ammonium  (cytosol)
   Genes: WP_001266906.1 or (WP_001028626.1 or WK7_RS11325)

11. methylenetetrahydrofolate reductase NADPH2, EC 1.5.1.20
   5-Methyltetrahydrofolate + Nicotinamide adenine dinucleotide phosphate <-> 2 proton + 5,10-Methylenetetrahydrofolate + Nicotinamide adenine dinucleotide phosphate - reduced  (cytosol)
   Genes: WK7_RS04060 or WP_000007515.1

12. Methylenetetrahydrofolate Dehydrogenase (NADP), EC 1.5.1.5
   5,10-Methylenetetrahydrofolate + Nicotinamide adenine dinucleotide phosphate <-> 5,10-Methenyltetrahydrofolate + Nicotinamide adenine dinucleotide phosphate - reduced  (cytosol)
   Genes: WK7_RS21440 and WK7_RS21440

13. aminomethyltransferase
   5-formyltetrahydrofolate(2-) + proton <-> Water + 5,10-Methenyltetrahydrofolate  (cytosol)
   Genes: WP_001028626.1 or WK7_RS11325

14. Methenyltetrahydrofolate Cyclohydrolase, EC 3.5.4.9
   Water + 5,10-Methenyltetrahydrofolate <-> 10-Formyltetrahydrofolate + proton  (cytosol)
   Genes: WK7_RS21440 and WK7_RS21440

15. Folylpolyglutamate Synthetase (10Fthf), EC 6.3.2.17
   10-Formyltetrahydrofolate + ATP + 4 L-glutamate -> 10-formyltetrahydrofolate-[Glu](5) + ADP + 3 Water + proton + hydrogenphosphate  (cytosol)
   Genes: WK7_RS12110 and WK7_RS12110

16. formyltetrahydrofolate deformylase, EC 3.5.1.10
   10-Formyltetrahydrofolate + Water -> Formate + proton + 5,6,7,8-Tetrahydrofolate  (cytosol)
   Genes: WK7_RS17870 or WP_000555842.1

17. rxn03005
   N2-Formyl-N1-(5-phospho-D-ribosyl)glycinamide + 2 proton + 5,6,7,8-Tetrahydrofolate <-> N1-(5-Phospho-D-ribosyl)glycinamide + Water + 5,10-Methenyltetrahydrofolate  (cytosol)
   Genes: WK7_RS11325 or WP_001028626.1

18. dihydropteroate synthase, EC 2.5.1.15
   2-Amino-4-hydroxy-6-hydroxymethyl-7,8-dihydropteridine diphosphate + 4-Aminobenzoate -> Dihydropteroate + Diphosphate  (cytosol)
   Genes: 1169391.3.3402.peg

19. alkaline phosphatase (Dihydroneopterin), EC 3.1.3.1
   7,8-dihydroneopterin 3-triphosphate(4-) + 3 Water -> Dihydroneopterin + 2 proton + 3 hydrogenphosphate  (cytosol)
   Genes: WK7_RS22170 or WP_001295821.1

20. dihydroneopterin aldolase, EC 4.1.2.25
   Dihydroneopterin -> 2-Amino-4-hydroxy-6-hydroxymethyl-7,8-dihydropteridine + glycolaldehyde  (cytosol)
   Genes: 1169391.3.3287_7.peg

21. 2-amino-4-hydroxy-6-hydroxymethyldihydropteridine diphosphokinase, EC 2.7.6.3
   2-Amino-4-hydroxy-6-hydroxymethyl-7,8-dihydropteridine + ATP -> 2-Amino-4-hydroxy-6-hydroxymethyl-7,8-dihydropteridine diphosphate + AMP + proton  (cytosol)
   Genes: 1169391.3.204.peg

22. Meso-diaminopimelate D-dehydrogenase, EC 1.4.1.16
   meso-2,6-Diaminoheptanedioate + Water + Nicotinamide adenine dinucleotide phosphate <-> proton + L-2-Amino-6-oxopimelate + Nicotinamide adenine dinucleotide phosphate - reduced + Ammonium  (cytosol)
   Genes: 1169391.3.3025.peg

23. Dihydroneopterin triphosphate pyrophosphatase, EC 3.6.1.-
   7,8-dihydroneopterin 3-triphosphate(4-) + Water -> Dihydroneopterin monophosphate + proton + Diphosphate  (cytosol)

24. Dihydroneopterin monophosphate dephosphorylase, EC 3.6.1.-
   Dihydroneopterin monophosphate + Water -> Dihydroneopterin + hydrogenphosphate  (cytosol)

25. 5-Formethyltetrahydrofolate Cyclo-Ligase, EC 6.3.3.2
   5-formyltetrahydrofolate(2-) + ATP -> ADP + 5,10-Methenyltetrahydrofolate + hydrogenphosphate  (cytosol)
   Genes: WP_000192747.1 or WK7_RS09475

26. GTP 7, 8-8, 9-Dihydrolase, EC 3.5.4.16
   GTP + Water -> Formamidopyrimidine nucleoside triphosphate  (cytosol)
   Genes: WK7_RS12895 or (WK7_RS05490 or WP_001065681.1)

27. Formamidopyrimidine Nucleoside Triphosphate 7, 8-8, 9-Dihydrolase, EC 3.5.4.16
   Formamidopyrimidine nucleoside triphosphate + Water -> 2,5-Diaminopyrimidine nucleoside triphosphate + Formate + proton  (cytosol)
   Genes: WK7_RS12895 or (WP_001065681.1 or WK7_RS05490)

28. GTP 7, 8-8, 9-Dihydrolase, EC 3.5.4.16
   2,5-Diaminopyrimidine nucleoside triphosphate -> 2,5-Diamino-6-(5-triphosphoryl-3,4-trihydroxy-2-oxopentyl)- amino-4-oxopyrimidine  (cytosol)
   Genes: WK7_RS12895 or (WK7_RS05490 or WP_001065681.1)

29. 2-Amino-4-Hydroxy-6- (Erythro-1, 2, 3-Trihydroxypropyl) Dihydropteridine Triphosphate 7, 8-8, 9-Dihydrolase, EC 3.5.4.16
   7,8-dihydroneopterin 3-triphosphate(4-) + Water -> 2,5-Diamino-6-(5-triphosphoryl-3,4-trihydroxy-2-oxopentyl)- amino-4-oxopyrimidine  (cytosol)
   Genes: WK7_RS12895 or (WK7_RS05490 or WP_001065681.1)

Subsystem: Folate metabolism